bh_ungapfilled_model (hariszaf/metabolic_toy_model): Thiamine metabolism
Organism: an organism or community that the file does not name
9 reactions and 7 genes.
The model file names no subsystems; reactions are grouped by the subsystem or pathway that their identifiers have in BiGG, VMH, KEGG or MetaCyc, so a group may be only a fragment of its pathway.

1. ATP:4-amino-5-hydroxymethyl-2-methylpyrimidine 5-phosphotransferase (rxn02484_c0), EC 2.7.1.49
   ATP + Toxopyrimidine → ADP + H+ + 4-Amino-5-phosphomethyl-2-methylpyrimidine  (cytosol)
   Genes: fig.6666666.990220.peg.2201

2. ATP:4-amino-2-methyl-5-phosphomethylpyrimidine phosphotransferase (rxn03108_c0), EC 2.7.4.7
   ATP + H+ + 4-Amino-5-phosphomethyl-2-methylpyrimidine → ADP + 4-Amino-2-methyl-5-diphosphomethylpyrimidine  (cytosol)
   Genes: fig.6666666.990220.peg.2201

3. 2-methyl-4-amino-5-hydroxymethylpyrimidine-diphosphate:4-methyl-5-(2-phosphoethyl)-thiazole 2-methyl-4-aminopyridine-5-methenyltransferase (rxn02305_c0), EC 2.5.1.3
   4-Methyl-5--2-phosphoethyl-thiazole + 4-Amino-2-methyl-5-diphosphomethylpyrimidine → PPi + Thiamine phosphate  (cytosol)
   Genes: fig.6666666.990220.peg.3236

4. ATP:thiamin-phosphate phosphotransferase (rxn00438_c0), EC 2.7.4.16
   ATP + H+ + Thiamine phosphate → ADP + TPP  (cytosol)
   Genes: fig.6666666.990220.peg.3911

5. thiamine-phosphate diphosphorylase (rxn23042_c0), EC 2.5.1.3
   2 H+ + 4-Amino-2-methyl-5-diphosphomethylpyrimidine + 2-(2-Carboxy-4-methylthiazol-5-yl)ethyl phosphate → CO2 + PPi + Thiamine phosphate  (cytosol)
   Genes: fig.6666666.990220.peg.3236

6. thiC (gene name) (rxn20643_c0), EC 4.1.99.17
   S-Adenosyl-L-methionine + AIR ⇌ Formate + L-Methionine + H+ + CO + 4-Amino-5-phosphomethyl-2-methylpyrimidine + 5'-Deoxyadenosine  (cytosol)
   Genes: fig.6666666.990220.peg.3237

7. 1-Deoxy-D-xylulose-5-phosphate pyruvate-lyase (carboxylating) (rxn03909_c0), EC 2.2.1.7
   Pyruvate + H+ + Glyceraldehyde3-phosphate → CO2 + 1-deoxy-D-xylulose5-phosphate  (cytosol)
   Genes: fig.6666666.990220.peg.3914

8. ATP:4-methyl-5-(2-hydroxyethyl)-thiazole 2-phosphotransferase (rxn03075_c0), EC 2.7.1.50
   ATP + 4-Methyl-5--2-hydroxyethyl-thiazole → ADP + H+ + 4-Methyl-5--2-phosphoethyl-thiazole  (cytosol)
   Genes: fig.6666666.990220.peg.2200

9. ATP:thiamine phosphotransferase (rxn01538_c0), EC 2.7.1.89
   ATP + Thiamin → ADP + H+ + Thiamine phosphate  (cytosol)
   Genes: fig.6666666.990220.peg.556

Genes: fig.6666666.990220.peg.3236, fig.6666666.990220.peg.2201, fig.6666666.990220.peg.3914, fig.6666666.990220.peg.2200, fig.6666666.990220.peg.3911, fig.6666666.990220.peg.556, fig.6666666.990220.peg.3237